SRR9220419.asm1 (Gibbons-Lab/2021_microbiome_course_data): Fructose and mannose metabolism
Organism: an organism or community that the file does not name
8 reactions and 5 genes.
The model file names no subsystems; reactions are grouped by the subsystem or pathway that their identifiers have in BiGG, VMH, KEGG or MetaCyc, so a group may be only a fragment of its pathway.

reaction | equation | compartment | EC | gene rule | PMID
A6PAG | ATP + D-Galactose → ADP + D-Galactose 6-phosphate + H+ | cytosol | - | k141_15_11 | -
A6PAG2 | ATP + Beta D-Galactose → ADP + D-Galactose 6-phosphate + H+ | cytosol | - | k141_15_11 | -
ABFPT2 | ATP + Beta-D-fructose → ADP + D-Fructose 6-phosphate + H+ | cytosol | - | - | -
CD6P | CTP + D-Fructose 6-phosphate → CDP + D-Fructose 1,6-bisphosphate + H+ | cytosol | - | k141_35_89 | -
ID6P | D-Fructose 6-phosphate + ITP → D-Fructose 1,6-bisphosphate + H+ + IDP | cytosol | - | k141_35_89 | -
UTP:D-fructose-6-phosphate 1-phosphotransferase EC:2.7.1.11 | D-Fructose 6-phosphate + UTP → D-Fructose 1,6-bisphosphate + H+ + UDP | cytosol | - | k141_35_89 | -
D Fructose 1 phosphate D glyceraldehyde 3 phosphate lyase | D-Fructose 1-phosphate ⇌ Dihydroxyacetone phosphate + D-Glyceraldehyde | cytosol | 4.1.2.13 | k141_35_55 or k141_45_5 | -
D sorbitol dehydrogenase  D fructose producing | Nicotinamide adenine dinucleotide + D-Sorbitol → D-Fructose + H+ + Nicotinamide adenine dinucleotide - reduced | cytosol | 1.1.1.14, 1.1.1.15 | k141_65_9 | -

Genes: k141_15_11, k141_35_89, k141_35_55, k141_45_5, k141_65_9